Geraniol degradation in Bacillus cereus Rock1 15
Subsystem of AGORA2 Bacillus cereus Rock1 15, a genome-scale metabolic model of Bacillus cereus Rock1 15, version 2.01. It holds 3 reactions and 7 genes.

1. geranyl-diphosphate diphosphate-lyase [(3R)-linalool-forming] (GDPDPL)
   Geranyl diphosphate + H2O <-> (3R)-Linalool + Diphosphate  (cytosol)
   Genes: BCERE0018_RS07175 or WP_000684765.1

2. geranial:NAD+ oxidoreductase (GRNLOR)
   H2O + NAD+ + trans-Citral <-> Geranic acid + 2 H+ + NADH  (cytosol)
   Genes: BCERE0018_RS10930 or WP_000414846.1 or BCERE0018_RS17995 or WP_000591712.1

3. 3-hydroxy-5-methylhex-4-enoyl-CoA:NAD+ oxidoreductase (HMHOR)
   3-Hydroxy-5-methylhex-4-enoyl-CoA + NAD+ <-> 5-Methyl-3-oxo-4-hexenoyl-CoA + H+ + NADH  (cytosol)
   Genes: BCERE0018_RS23525